C_beijerinckii_791 (DriesClose/Validation-PaRMMoSaHN): capsiconiate biosynthesis
Organism: an organism or community that the file does not name
7 reactions and 5 genes.

reaction | equation | compartment | EC | gene rule | PMID
4-Hydroxycinnamyl aldehyde:NADP+ oxidoreductase (CoA-hydroxycinnamoylating) | H+ + NADPH + 4-Coumaroyl-CoA <=> NADP + CoA + p-Coumaraldehyde | cytosol | 1.2.1.44 | HFBJIN_18575 | -
Caffeic aldehyde:NADP+ oxidoreductase (CoA-caffeoylating) | NADP + CoA + Caffeyl aldehyde <=> H+ + NADPH + Caffeoyl-CoA | cytosol | 1.2.1.44 | HFBJIN_18575 | -
sinapoyl aldehyde:NADP+ oxidoreductase (CoA-sinapoylating) | H+ + NADPH + Sinapoyl-CoA <=> NADP + CoA + Sinapaldehyde | cytosol | 1.2.1.44 | HFBJIN_18575 | -
cinnamaldehyde:NADP+ oxidoreductase (CoA-cinnamoylating) | NADP + CoA + Cinnamaldehyde <=> H+ + NADPH + Cinnamoyl-CoA | cytosol | 1.2.1.44 | HFBJIN_18575 | -
coniferyl alcohol:NADP+ oxidoreductase | NADP + Coniferol <=> H+ + NADPH + Ferulaldehyde | cytosol | 1.1.1.195 | HFBJIN_01535 or HFBJIN_08875 or HFBJIN_10030 or HFBJIN_11365 | -
Coniferyl aldehyde:NADP+ oxidoreductase (CoA-feruloylating) | NADP + CoA + Ferulaldehyde <=> H+ + NADPH + Feruloyl-CoA | cytosol | 1.2.1.44 | HFBJIN_18575 | -
cinnamaldehyde:NADP+ oxidoreductase (CoA-cinnamoylating) | NADPH + 5-Hydroxyferuloyl-CoA <=> NADP + CoA + 5-Hydroxyconiferaldehyde | cytosol | 1.2.1.44 | HFBJIN_18575 | -

Genes: HFBJIN_18575, HFBJIN_01535, HFBJIN_08875, HFBJIN_10030, HFBJIN_11365